One subsystem of Odoribacter_splanchnicus_1651_6_DSM_20712 (TobyL98/RP2_gutFBA), a genome-scale metabolic model of Odoribacter splanchnicus: 10 reactions and 9 genes.

1. acetyl-CoA C-acetyltransferase, EC 2.3.1.9
   2 Acetyl-CoA <-> CoA + Acetoacetyl-CoA  (cytosol)

2. anthranilate synthase, EC 4.1.3.27
   chorismate + L-glutamine -> H+ + L-glutamate(1-) + pyruvate + anthranilate  (cytosol)
   Genes: 709991.5.peg.858 and 709991.5.peg.859

3. anthranilate phosphoribosyltransferase, EC 2.4.2.18
   anthranilate + 5-Phospho-alpha-D-ribose 1-diphosphate -> Diphosphate + N-(5-Phospho-D-ribosyl)anthranilate  (cytosol)
   Genes: 709991.5.peg.857

4. phosphoribosylanthranilate isomerase, EC 5.3.1.24
   N-(5-Phospho-D-ribosyl)anthranilate <-> 1-(2-Carboxyphenylamino)-1-deoxy-D-ribulose 5-phosphate  (cytosol)
   Genes: 709991.3.peg.798

5. indole-3-glycerol-phosphate synthase, EC 4.1.1.48
   H+ + 1-(2-Carboxyphenylamino)-1-deoxy-D-ribulose 5-phosphate -> H2O + CO2 + C-(3-Indolyl)-glycerol 3-phosphate  (cytosol)
   Genes: 709991.5.peg.856

6. tryptophan synthase (indoleglycerol phosphate), EC 4.2.1.20
   L-serine + C-(3-Indolyl)-glycerol 3-phosphate -> H2O + Glyceraldehyde 3-phosphate + L-tryptophan  (cytosol)
   Genes: 709991.5.peg.3456 or (709991.5.peg.813 and 709991.5.peg.860)

7. (1S,2R)-1-C-(indol-3-yl)glycerol 3-phosphate
   C-(3-Indolyl)-glycerol 3-phosphate <-> Glyceraldehyde 3-phosphate + Indole  (cytosol)
   Genes: 709991.5.peg.3456 or (709991.5.peg.813 and 709991.5.peg.860)

8. Tryptophanase (L-tryptophan), EC 4.1.99.1
   H2O + L-tryptophan <-> Ammonium + pyruvate + Indole  (cytosol)
   Genes: 709991.5.peg.1942

9. Tryptophan synthase (indole), reversible
   L-serine + Indole <-> H2O + L-tryptophan  (cytosol)
   Genes: 709991.5.peg.3456 or (709991.5.peg.813 and 709991.5.peg.860)

10. anthranilate synthase 2, EC 4.1.3.27
   Ammonium + chorismate -> H+ + H2O + pyruvate + anthranilate  (cytosol)
   Genes: 709991.5.peg.858 and 709991.5.peg.859

Subsystem: Tryptophan metabolism